KBase model GCF_001955715.1: Lysine degradation
Organism: Rhodoferax saidenbachensis
3 reactions and 5 genes.
The model file names no subsystems; reactions are grouped by the subsystem or pathway that their identifiers have in BiGG, VMH, KEGG or MetaCyc, so a group may be only a fragment of its pathway.

- L-Lysine + H+ -> CO2 + Cadaverine in the cytosol. L-lysine carboxy-lyase (cadaverine-forming) (EC 4.1.1.18), encoded by RS694_RS10110.
- 2-Oxo-6-aminocaproate -> H2O + H+ + delta1-Piperideine-2-carboxylate in the cytosol. 6-Amino-2-oxohexanoate cyclation, no gene assigned.
- NADH + H+ + Crotonyl-CoA -> NAD + Butyryl-CoA in the cytosol. Butanoyl-CoA:(acceptor) 2,3-oxidoreductase (EC 1.3.1.44, 1.3.8.1), encoded by (RS694_RS11095 and RS694_RS17510) or (RS694_RS03285 and RS694_RS10270).